A KEGG organism pathway
Organism: Burkholderia sp. KJ006 (Prokaryotes > Bacteria > Betaproteobacteria > Burkholderia)
Projected from a reference pathway through KEGG orthologs, so not all of it need apply to this organism.

Reactions:
- L-Selenocysteine => L-Alanine + Hydrogen selenide. L-Selenocysteine + Reduced acceptor <=> Hydrogen selenide + L-Alanine + Acceptor (R03599, EC 4.4.1.16). Catalysed by cysteine desulfurase / selenocysteine lyase: MYA_5571.
- Hydrogen selenide => Selenophosphoric acid. ATP + Hydrogen selenide + H2O <=> AMP + Selenophosphoric acid + Orthophosphate (R03595, EC 2.7.9.3). Catalysed by selenide, water dikinase: MYA_3217.
- L-Seryl-tRNA(Sec) + Selenophosphoric acid => L-Selenocysteinyl-tRNA(Sec). L-Seryl-tRNA(Sec) + Selenophosphoric acid <=> L-Selenocysteinyl-tRNA(Sec) + Orthophosphate (R08219, EC 2.9.1.1). Catalysed by L-seryl-tRNA(Ser) seleniumtransferase: MYA_4666.
- Selenate => Adenylyl selenate. ATP + Selenate <=> Diphosphate + Adenylyl selenate (R04929, EC 2.7.7.4). Catalysed by sulfate adenylyltransferase subunit 1: MYA_2242; sulfate adenylyltransferase subunit 2: MYA_2243.
- L-Selenocystathionine => Selenohomocysteine. L-Selenocystathionine + H2O <=> Selenohomocysteine + Ammonia + Pyruvate (R04941, EC 4.4.1.13). Catalysed by cysteine-S-conjugate beta-lyase: MYA_1572.
- Selenohomocysteine => L-Selenomethionine. Selenohomocysteine + 5-Methyltetrahydropteroyltri-L-glutamate <=> L-Selenomethionine + Tetrahydropteroyltri-L-glutamate (R09365, EC 2.1.1.13, 2.1.1.14). Catalysed by 5-methyltetrahydrofolate--homocysteine methyltransferase: MYA_2676, MYA_2677; 5-methyltetrahydropteroyltriglutamate--homocysteine methyltransferase: MYA_3163.
- L-Selenomethionine => Selenomethionyl-tRNA(Met). ATP + L-Selenomethionine + tRNA(Met) <=> AMP + Diphosphate + Selenomethionyl-tRNA(Met) (R04773, EC 6.1.1.10). Catalysed by methionyl-tRNA synthetase: MYA_2209.
- Selenite => Hydrogen selenide. Hydrogen selenide + 3 NADP+ + 3 H2O <=> Selenite + 3 NADPH + 5 H+ (R03596, EC 1.8.1.9). Catalysed by thioredoxin reductase (NADPH): MYA_0862, MYA_5748.
- Methylselenic acid => Methaneselenol. 2 NADPH + 2 H+ + Methylselenic acid <=> 2 NADP+ + 2 H2O + Methaneselenol (R09372, EC 1.8.1.9). Catalysed by thioredoxin reductase (NADPH): MYA_0862, MYA_5748.

This pathway is Selenocompound metabolism - Burkholderia sp. KJ006.
KEGG pathway buk00450
Class: Metabolism > Metabolism of other amino acids
